One subsystem of EMBL GEMs Bacillus andreraoultii, a genome-scale metabolic model of Bacillus andreraoultii: 33 reactions and 29 genes.
The model file names no subsystems; reactions are grouped by the subsystem or pathway that their identifiers have in BiGG, VMH, KEGG or MetaCyc, so a group may be only a fragment of its pathway.

1. Acetylornithine transaminase, EC 2.6.1.11
   N2-Acetyl-L-ornithine + 2-Oxoglutarate <=> N-Acetyl-L-glutamate 5-semialdehyde + L-Glutamate  (cytosol)
   Genes: WP_033827018.1

2. N-acetyl-g-glutamyl-phosphate reductase, EC 1.2.1.38
   N-Acetyl-L-glutamate 5-semialdehyde + NADP+ + Phosphate <=> N-Acetyl-L-glutamyl 5-phosphate + H+ + NADPH  (cytosol)
   Genes: WP_033827004.1

3. N-acetylornithine deacetylase
   N-Acetyl-L-glutamate 5-semialdehyde + H2O => Acetate + L-Glutamate 5-semialdehyde  (cytosol)

4. L-glutamate 5-semialdehyde dehydratase (spontaneous)
   L-Glutamate 5-semialdehyde => 1-Pyrroline-5-carboxylate + H+ + H2O  (cytosol)
   Genes: none (spontaneous)

5. 1-pyrroline-5-carboxylate dehydrogenase, EC 1.5.1.12
   1-Pyrroline-5-carboxylate + 2 H2O + NAD+ => L-Glutamate + H+ + NADH  (cytosol)
   Genes: WP_033826840.1

6. N-acetylglutamate synthase, EC 2.3.1.1
   Acetyl-CoA + L-Glutamate => N-Acetyl-L-glutamate + CoA + H+  (cytosol)
   Genes: WP_033828930.1 or WP_042337569.1

7. Acetylglutamate kinase, EC 2.7.2.8
   N-Acetyl-L-glutamate + ATP => N-Acetyl-L-glutamyl 5-phosphate + ADP  (cytosol)
   Genes: WP_033827003.1

8. Glutamate 5-kinase, EC 2.7.2.11
   ATP + L-Glutamate => ADP + L-Glutamate 5-phosphate  (cytosol)
   Genes: WP_033829471.1

9. Glutamate-5-semialdehyde dehydrogenase, EC 1.2.1.41
   L-Glutamate 5-phosphate + H+ + NADPH => L-Glutamate 5-semialdehyde + NADP+ + Phosphate  (cytosol)
   Genes: WP_033829753.1

10. Pyrroline-5-carboxylate reductase, EC 1.5.1.2
   1-Pyrroline-5-carboxylate + 2 H+ + NADPH => NADP+ + L-Proline  (cytosol)
   Genes: WP_033827666.1 or WP_033828357.1

11. Proline dehydrogenase, EC 1.5.99.8
   FAD + L-Proline => 1-Pyrroline-5-carboxylate + FADH2 + H+  (cytosol)
   Genes: WP_033826369.1

12. Pyrroline-5-carboxylate reductase(nadh), EC 1.5.99.8
   1-Pyrroline-5-carboxylate + 2 H+ + NADH => NAD+ + L-Proline  (cytosol)
   Genes: WP_033827666.1

13. Adenosylmethionine decarboxylase, EC 4.1.1.50
   S-Adenosyl-L-methionine + H+ => S-Adenosylmethioninamine + CO2  (cytosol)
   Genes: WP_033828221.1

14. Spermidine synthase, EC 2.5.1.16
   S-Adenosylmethioninamine + Putrescine => 5-Methylthioadenosine + H+ + Spermidine  (cytosol)
   Genes: WP_033827464.1 or WP_033828752.1

15. Methylthioadenosine nucleosidase, EC 3.2.2.9
   5-Methylthioadenosine + H2O => 5-Methylthio-D-ribose + Adenine  (cytosol)
   Genes: WP_033828609.1

16. 5-methylthioribose kinase, EC 2.7.1.100
   5-Methylthio-D-ribose + ATP => ADP + H+ + 5-Methylthio-5-deoxy-D-ribose 1-phosphate  (cytosol)

17. 5-methylthioribose-1-phosphate isomerase, EC 5.3.1.23
   5-Methylthio-5-deoxy-D-ribose 1-phosphate <=> 5-Methylthio-5-deoxy-D-ribulose 1-phosphate  (cytosol)

18. 5-Methylthio-5-deoxy-D-ribulose 1-phosphate dehydratase, EC 4.2.1.109
   5-Methylthio-5-deoxy-D-ribulose 1-phosphate => H2O + 2,3-diketo-5-methylthio-1-phosphopentane  (cytosol)

19. 2 3 diketo 5 methylthio 1 phosphopentane degradation reaction
   3 H2O + 2,3-diketo-5-methylthio-1-phosphopentane => Formate + 6 H+ + Phosphate + 2-keto-4-methylthiobutyrate  (cytosol)

20. Carbamoyl-phosphate synthase (glutamine-hydrolysing), EC 6.3.5.5
   2 ATP + L-Glutamine + H2O + Bicarbonate => 2 ADP + Carbamoyl phosphate + L-Glutamate + 2 H+ + Phosphate  (cytosol)
   Genes: (WP_033827001.1 and WP_033829737.1) or (WP_033829280.1 and WP_033829281.1)

21. Ornithine carbamoyltransferase, EC 2.1.3.3
   Carbamoyl phosphate + Ornithine <=> L-Citrulline + H+ + Phosphate  (cytosol)
   Genes: WP_033828162.1

22. Argininosuccinate synthase, EC 6.3.4.5
   L-Aspartate + ATP + L-Citrulline => AMP + N(omega)-(L-Arginino)succinate + H+ + Diphosphate  (cytosol)
   Genes: WP_033827000.1

23. Argininosuccinate lyase, EC 4.3.2.1
   N(omega)-(L-Arginino)succinate <=> L-Arginine + Fumarate  (cytosol)
   Genes: WP_033826999.1

24. Arginine decarboxylase, EC 4.1.1.19
   L-Arginine + H+ => Agmatine + CO2  (cytosol)
   Genes: WP_050632315.1

25. Agmatinase, EC 3.5.3.11
   Agmatine + H2O => Putrescine + Urea  (cytosol)
   Genes: WP_033828753.1

26. Putrescine Transaminase, EC 2.6.1.82
   2-Oxoglutarate + Putrescine => 4-Aminobutanal + L-Glutamate  (cytosol)

27. Aminobutyraldehyde dehydrogenase, EC 1.2.1.3
   4-Aminobutanal + H2O + NAD+ => 4-Aminobutanoate + 2 H+ + NADH  (cytosol)
   Genes: WP_033828483.1 or WP_033829497.1

28. 4-aminobutyrate transaminase, EC 2.6.1.19
   4-Aminobutanoate + 2-Oxoglutarate => L-Glutamate + Succinic semialdehyde  (cytosol)
   Genes: WP_033827018.1

29. Succinate-semialdehyde dehydrogenase (NAD), EC 1.2.1.24
   H2O + NAD+ + Succinic semialdehyde => 2 H+ + NADH + Succinate  (cytosol)
   Genes: WP_033828483.1 or WP_033828580.1

30. Succinate-semialdehyde dehydrogenase (NADP), EC 1.2.1.79
   H2O + NADP+ + Succinic semialdehyde => 2 H+ + NADPH + Succinate  (cytosol)
   Genes: WP_033828483.1 or WP_033828580.1

31. Ornithine cyclodeaminase, EC 4.3.1.12
   Ornithine => Ammonium + L-Proline  (cytosol)
   Genes: WP_033827429.1

32. Ornithine Decarboxylase, EC 4.1.1.17
   H+ + Ornithine => CO2 + Putrescine  (cytosol)
   Genes: WP_050632315.1

33. Ornithine transaminase, EC 2.6.1.13
   2-Oxoglutarate + Ornithine => L-Glutamate + L-Glutamate 5-semialdehyde  (cytosol)
   Genes: WP_033827018.1 or WP_033828038.1

Subsystem: Arginine and proline metabolism